phosphatidylglycerol synthesis, chloroplast in an organism or community that the file does not name
Subsystem of ArabidopsisCoreModel (emilpaulitz/PCM), a genome-scale metabolic model of an organism or community that the file does not name. It holds 3 reactions and 3 genes.

1. omega-6 fatty acid desaturase, chloroplastic, EC 1.14.19.23
   2 H+ [chloroplast] + O2 [chloroplast] + 2 Reduced ferredoxin [chloroplast] + [GP0401] PG(18:1(9Z)/16:1(3E)), prokaryotic [chloroplastMembrane] => 2 H2O [chloroplast] + 2 Oxidized ferredoxin [chloroplast] + [GP0401] PG(18:2(9Z,12Z)/16:1(3E)), prokaryotic [chloroplastMembrane]
   Genes: LOC107759483 or LOC107809769

2. sn-2 acyl-lipid omega-3 desaturase, chloroplastic, EC 1.14.19.35
   2 H+ [chloroplast] + O2 [chloroplast] + 2 Reduced ferredoxin [chloroplast] + [GP0401] PG(18:2(9Z,12Z)/16:1(3E)), prokaryotic [chloroplastMembrane] => 2 H2O [chloroplast] + 2 Oxidized ferredoxin [chloroplast] + [GP0401] PG(18:3(9Z,12Z,15Z)/16:1(3E)), prokaryotic [chloroplastMembrane]
   Genes: NW_015863602.1_prot_XP_016515722.1_28039

3. phosphatidylglycerol-phosphate phosphatase, EC 3.1.3.27
   H2O [chloroplast] + [GP0501] PGP(18:1(9Z)/16:0), prokaryotic [chloroplastMembrane] => Orthophosphate [chloroplast] + [GP0401] PG(18:1(9Z)/16:0), prokaryotic [chloroplastMembrane]
   KEGG R02029